KBase model GCF_001553955.1: Lysine degradation
Organism: Faucicola osloensis
3 reactions and 3 genes.
The model file names no subsystems; reactions are grouped by the subsystem or pathway that their identifiers have in BiGG, VMH, KEGG or MetaCyc, so a group may be only a fragment of its pathway.

1. 6-Amino-2-oxohexanoate cyclation (rxn02916_c0)
   2-Oxo-6-aminocaproate -> H2O + H+ + delta1-Piperideine-2-carboxylate  (cytosol)

2. L-Lysine 2,3-aminomutase (rxn00321_c0), EC 5.4.3.2
   L-Lysine <-> L-beta-Lysine  (cytosol)
   Genes: epmB

3. Butanoyl-CoA:(acceptor) 2,3-oxidoreductase (rxn00868_c0), EC 1.3.1.44, 1.3.8.1
   NADH + H+ + Crotonyl-CoA -> NAD + Butyryl-CoA  (cytosol)
   Genes: AXE82_RS10720 or AXE82_RS04775